Pathway: Valine, leucine and isoleucine biosynthesis - Ensifer adhaerens Casida A
KEGG pathway eah00290
Organism: Ensifer adhaerens Casida A (Prokaryotes > Bacteria > Alphaproteobacteria > Ensifer)
Projected from a reference pathway through KEGG orthologs, so not all of it need apply to this organism.
Class: Metabolism > Amino acid metabolism

## Valine/isoleucine biosynthesis, pyruvate => valine / 2-oxobutanoate => isoleucine (module M00019, complete in this genome)
(1) Pyruvate => (S)-2-Acetolactate. (S)-2-Acetolactate + CO2 <=> 2 Pyruvate (R00226, EC 2.2.1.6). Catalysed by acetolactate synthase I/II/III large subunit: FA04_01005, FA04_10110, FA04_10520, FA04_11095; acetolactate synthase I/III small subunit: FA04_10515.
(2) (S)-2-Acetolactate <=> 3-Hydroxy-3-methyl-2-oxobutanoic acid (R05071, EC 1.1.1.86). Catalysed by ketol-acid reductoisomerase: FA04_10155.
(3) 3-Hydroxy-3-methyl-2-oxobutanoic acid <=> (R)-2,3-Dihydroxy-3-methylbutanoate. (R)-2,3-Dihydroxy-3-methylbutanoate + NADP+ <=> 3-Hydroxy-3-methyl-2-oxobutanoic acid + NADPH + H+ (R04440, EC 1.1.1.86). Catalysed by ketol-acid reductoisomerase: FA04_10155.
Alternative to steps 2-3: (S)-2-Acetolactate => (R)-2,3-Dihydroxy-3-methylbutanoate. (R)-2,3-Dihydroxy-3-methylbutanoate + NADP+ <=> (S)-2-Acetolactate + NADPH + H+ (R04439, EC 1.1.1.86). Catalysed by ketol-acid reductoisomerase: FA04_10155.
(4) (R)-2,3-Dihydroxy-3-methylbutanoate => 3-Methyl-2-oxobutanoic acid. (R)-2,3-Dihydroxy-3-methylbutanoate <=> 3-Methyl-2-oxobutanoic acid + H2O (R04441, EC 4.2.1.9). Catalysed by dihydroxy-acid dehydratase: FA04_15315.
(5) 3-Methyl-2-oxobutanoic acid => L-Valine. L-Valine + 2-Oxoglutarate <=> 3-Methyl-2-oxobutanoic acid + L-Glutamate (R01214, EC 2.6.1.42). Catalysed by branched-chain amino acid aminotransferase: FA04_03430, FA04_11915.
(6) New starting compound: 2-Oxobutanoate => (S)-2-Aceto-2-hydroxybutanoate. Pyruvate + 2-Oxobutanoate <=> (S)-2-Aceto-2-hydroxybutanoate + CO2 (R08648, EC 2.2.1.6). Catalysed by acetolactate synthase I/II/III large subunit: FA04_01005, FA04_10110, FA04_10520, FA04_11095; acetolactate synthase I/III small subunit: FA04_10515.
(7) (S)-2-Aceto-2-hydroxybutanoate <=> (R)-3-Hydroxy-3-methyl-2-oxopentanoate (R05069, EC 1.1.1.86). Catalysed by ketol-acid reductoisomerase: FA04_10155.
(8) (R)-3-Hydroxy-3-methyl-2-oxopentanoate <=> (R)-2,3-Dihydroxy-3-methylpentanoate. (R)-2,3-Dihydroxy-3-methylpentanoate + NADP+ <=> (R)-3-Hydroxy-3-methyl-2-oxopentanoate + NADPH + H+ (R05068, EC 1.1.1.86). Catalysed by ketol-acid reductoisomerase: FA04_10155.
(9) (R)-2,3-Dihydroxy-3-methylpentanoate => (S)-3-Methyl-2-oxopentanoic acid. (R)-2,3-Dihydroxy-3-methylpentanoate <=> (S)-3-Methyl-2-oxopentanoic acid + H2O (R05070, EC 4.2.1.9). Catalysed by dihydroxy-acid dehydratase: FA04_15315.
(10) (S)-3-Methyl-2-oxopentanoic acid => L-Isoleucine. L-Isoleucine + 2-Oxoglutarate <=> (S)-3-Methyl-2-oxopentanoic acid + L-Glutamate (R02199, EC 2.6.1.42). Catalysed by branched-chain amino acid aminotransferase: FA04_03430, FA04_11915.

## Leucine biosynthesis, 2-oxoisovalerate => 2-oxoisocaproate (module M00432, complete in this genome)
(1) 3-Methyl-2-oxobutanoic acid + Acetyl-CoA => alpha-Isopropylmalate. alpha-Isopropylmalate + CoA <=> Acetyl-CoA + 3-Methyl-2-oxobutanoic acid + H2O (R01213, EC 2.3.3.13). Catalysed by 2-isopropylmalate synthase: FA04_04200, FA04_12205.
(2) alpha-Isopropylmalate <=> (2R,3S)-3-Isopropylmalate. alpha-Isopropylmalate <=> 2-Isopropylmaleate + H2O (R03968, EC 4.2.1.33). Catalysed by 3-isopropylmalate/(R)-2-methylmalate dehydratase large subunit: FA04_17020; 3-isopropylmalate/(R)-2-methylmalate dehydratase small subunit: FA04_16900. Then: (2R,3S)-3-Isopropylmalate <=> 2-Isopropylmaleate + H2O (R04001, EC 4.2.1.33). Catalysed by 3-isopropylmalate/(R)-2-methylmalate dehydratase large subunit: FA04_17020; 3-isopropylmalate/(R)-2-methylmalate dehydratase small subunit: FA04_16900.
(3) (2R,3S)-3-Isopropylmalate => 4-Methyl-2-oxopentanoate. (2R,3S)-3-Isopropylmalate + NAD+ <=> (2S)-2-Isopropyl-3-oxosuccinate + NADH + H+ (R04426, EC 1.1.1.85). Catalysed by 3-isopropylmalate dehydrogenase: FA04_17560, FA04_27180, FA04_30365. Then: 4-Methyl-2-oxopentanoate + CO2 <=> (2S)-2-Isopropyl-3-oxosuccinate (R01652). Non-enzymatic.

## Isoleucine biosynthesis, pyruvate => 2-oxobutanoate (module M00535, partly present)
(1) Pyruvate => (R)-2-Methylmalate. Reaction R07399. No gene is listed for this step.
(2) (R)-2-Methylmalate => 2-Methylmaleate. (R)-2-Methylmalate <=> 2-Methylmaleate + H2O (R03896, EC 4.2.1.35). Catalysed by 3-isopropylmalate/(R)-2-methylmalate dehydratase large subunit: FA04_17020; 3-isopropylmalate/(R)-2-methylmalate dehydratase small subunit: FA04_16900.
(3) 2-Methylmaleate => D-erythro-3-Methylmalate. 2-Methylmaleate + H2O <=> D-erythro-3-Methylmalate (R03898, EC 4.2.1.35). Catalysed by 3-isopropylmalate/(R)-2-methylmalate dehydratase large subunit: FA04_17020; 3-isopropylmalate/(R)-2-methylmalate dehydratase small subunit: FA04_16900.
(4) D-erythro-3-Methylmalate => 2-Oxobutanoate. 2-Oxobutanoate + CO2 + NADH + H+ <=> D-erythro-3-Methylmalate + NAD+ (R00994, EC 1.1.1.85). Catalysed by 3-isopropylmalate dehydrogenase: FA04_17560, FA04_27180, FA04_30365.

## Further reactions
L-Threonine => 2-Oxobutanoate. L-Threonine <=> 2-Oxobutanoate + Ammonia (R00996, EC 4.3.1.19). Catalysed by threonine dehydratase: FA04_06960, FA04_21005, FA04_31160, FA04_32395; L-serine/L-threonine ammonia-lyase: FA04_10145.
L-Leucine <=> 4-Methyl-2-oxopentanoate. L-Leucine + 2-Oxoglutarate <=> 4-Methyl-2-oxopentanoate + L-Glutamate (R01090, EC 2.6.1.42). Catalysed by branched-chain amino acid aminotransferase: FA04_03430, FA04_11915.

## Modules complete in this genome
Valine/isoleucine biosynthesis, pyruvate => valine / 2-oxobutanoate => isoleucine (M00019)
Isoleucine biosynthesis, threonine => 2-oxobutanoate => isoleucine (M00570)
Leucine biosynthesis, 2-oxoisovalerate => 2-oxoisocaproate (M00432)
